One subsystem of Path2Models BMID000000141871, a genome-scale metabolic model of Xenorhabdus bovienii (strain SS-2004): 18 reactions and 15 genes.
The model assigns no subsystems; reactions are grouped by the KEGG pathway of their KEGG reaction, so a group may be only a fragment of its pathway. Arrows are two-way because the pipeline did not curate directions.

1. Pyridoxamine-5'-phosphate:oxygen oxidoreductase (deaminating), EC 1.4.3.5
   H2O + pyridoxamine 5'-phosphate(1-) + dioxygen <=> NH4(+) + pyridoxal 5'-phosphate + hydrogen peroxide  (intracellular)
   Genes: XBJ1_2487 or MetaCyc_GHLH_2472_MONOMER

2. Pyridoxamine:oxygen oxidoreductase (deaminating), EC 1.4.3.5
   H2O + dioxygen + pyridoxaminium(1+) <=> NH4(+) + hydrogen peroxide + pyridoxal  (intracellular)
   Genes: XBJ1_2487

3. ATP:pyridoxal 5'-phosphotransferase, EC 2.7.1.35
   H(+) + pyridoxal 5'-phosphate + ADP <=> ATP + pyridoxal  (intracellular)
   Genes: XBJ1_2484 or MetaCyc_GHLH_2469_MONOMER

4. Pyridoxine:oxygen oxidoreductase (deaminating), EC 1.1.3.12, 1.4.3.5
   dioxygen + pyridoxine <=> hydrogen peroxide + pyridoxal  (intracellular)
   Genes: XBJ1_2487

5. Pyridoxine:NADP+ 4-oxidoreductase, EC 1.1.1.65
   H(+) + pyridoxal + NADPH <=> pyridoxine + NADP(+)  (intracellular)
   Genes: XBJ1_2487

6. ATP:pyridoxine 5'-phosphotransferase, EC 2.7.1.-, 2.7.1.35
   H(+) + pyridoxine 5'-phosphate(2-) + ADP <=> ATP + pyridoxine  (intracellular)
   Genes: XBJ1_2484

7. pyridoxine-5'-phosphate phosphohydrolase, EC 3.1.3.74
   H2O + pyridoxine 5'-phosphate(2-) <=> pyridoxine + phosphate  (intracellular)
   Genes: XBJ1_2484

8. pyridoxal-5'-phosphate phosphohydrolase, EC 3.1.3.74
   pyridoxal + phosphate <=> pyridoxal 5'-phosphate + H2O  (intracellular)
   Genes: XBJ1_2484

9. Pyridoxine 5-phosphate:oxygen oxidoreductase, EC 1.4.3.5
   dioxygen + pyridoxine 5'-phosphate(2-) <=> pyridoxal 5'-phosphate + hydrogen peroxide  (intracellular)
   Genes: XBJ1_2487 or MetaCyc_GHLH_2472_MONOMER

10. ATP:pyridoxal 5'-phosphotransferase, EC 2.7.1.35
   H(+) + pyridoxamine 5'-phosphate(1-) + ADP <=> ATP + pyridoxaminium(1+)  (intracellular)
   Genes: XBJ1_2484 or MetaCyc_GHLH_2469_MONOMER

11. pyridoxamine-5'-phosphate phosphohydrolase, EC 3.1.3.74
   H2O + pyridoxamine 5'-phosphate(1-) <=> pyridoxaminium(1+) + phosphate  (intracellular)
   Genes: XBJ1_2484

12. pyridoxine 5'-phosphate synthase, EC 2.6.99.2
   H(+) + 2 H2O + pyridoxine 5'-phosphate(2-) + phosphate <=> 3-ammonio-2-oxopropyl phosphate(1-) + 1-deoxy-D-xylulose 5-phosphate(2-)  (intracellular)
   Genes: XBJ1_3145 or MetaCyc_GHLH_3132_MONOMER

13. R07406, EC 1.1.1.262
   2 H(+) + (2S)-2-amino-3-oxo-4-(phosphonatooxy)butanoate <=> 3-ammonio-2-oxopropyl phosphate(1-) + CO(2)  (intracellular)

14. O-Phospho-4-hydroxy-L-threonine phospho-lyase (adding water), EC 4.2.3.1
   H2O + 4-(phosphonooxy)-L-threonine <=> 4-hydroxy-L-threonine + phosphate  (intracellular)
   Genes: XBJ1_3513

15. NAD-dependent threonine 4-phosphate dehydrogenase, EC 1.1.1.262
   2 H(+) + NADH(2-) + (2S)-2-amino-3-oxo-4-(phosphonatooxy)butanoate <=> 4-(phosphonooxy)-L-threonine + NAD(+)  (intracellular)
   Genes: XBJ1_1801 or MetaCyc_GHLH_1786_MONOMER

16. 4-phospho-D-erythronate:NAD+ 2-oxidoreductase, EC 1.1.1.290
   H(+) + NADH(2-) + (R)-3-hydroxy-2-oxo-4-(phosphonatoooxy)butanoate <=> 4-O-phosphonato-D-erythronate(3-) + NAD(+)  (intracellular)
   Genes: XBJ1_2967 or MetaCyc_GHLH_2951_MONOMER

17. D-erythrose 4-phosphate:NAD+ oxidoreductase, EC 1.2.1.72
   H2O + D-erythrose 4-phosphate(2-) + NAD(+) <=> 2 H(+) + NADH(2-) + 4-O-phosphonato-D-erythronate(3-)  (intracellular)
   Genes: XBJ1_3081 or MetaCyc_GHLH_3063_MONOMER

18. O-Phospho-4-hydroxy-L-threonine:2-oxoglutarate aminotransferase, EC 2.6.1.52
   2-oxoglutarate + 4-(phosphonooxy)-L-threonine <=> (R)-3-hydroxy-2-oxo-4-(phosphonatoooxy)butanoate + L-glutamate  (intracellular)
   Genes: XBJ1_0817 or MetaCyc_GHLH_817_MONOMER

Genes: XBJ1_2487, MetaCyc_GHLH_2472_MONOMER, XBJ1_2484, MetaCyc_GHLH_2469_MONOMER, XBJ1_3513, XBJ1_1801, MetaCyc_GHLH_1786_MONOMER, XBJ1_0817, MetaCyc_GHLH_817_MONOMER, XBJ1_2967, MetaCyc_GHLH_2951_MONOMER, XBJ1_3081, MetaCyc_GHLH_3063_MONOMER, XBJ1_3145, MetaCyc_GHLH_3132_MONOMER

Subsystem: Vitamin B6 metabolism